One subsystem of AGORA2 Staphylococcus aureus HI022, a genome-scale metabolic model of Staphylococcus aureus HI022, version 2.01: 17 reactions and 17 genes.

reaction | equation | compartment | EC | gene rule | PMID
ATP phosphoribosyltransferase | ATP + 5-Phospho-alpha-D-ribose 1-diphosphate -> Diphosphate + 1-(5-Phosphoribosyl)-ATP | cytosol | 2.4.2.17 | 1156999.3.2609_1.peg or 1156999.3.2610_2.peg | -
phosphoribosyl-ATP pyrophosphatase | H2O + 1-(5-Phosphoribosyl)-ATP -> H+ + Diphosphate + 1-(5-Phosphoribosyl)-AMP | cytosol | 3.6.1.31 | 1156999.3.2602_5_4.peg | -
phosphoribosyl-AMP cyclohydrolase | H2O + 1-(5-Phosphoribosyl)-AMP -> 1-(5-Phosphoribosyl)-5-[(5-phosphoribosylamino)methylideneamino]imidazole-4-carboxamide | cytosol | 3.5.4.19 | 1156999.3.2602_5_4.peg | -
1-(5-phosphoribosyl)-5-[(5-phosphoribosylamino)methylideneamino)imidazole-4-carboxamide isomerase | 1-(5-Phosphoribosyl)-5-[(5-phosphoribosylamino)methylideneamino]imidazole-4-carboxamide <-> 5-[(5-phospho-1-deoxyribulos-1-ylamino)methylideneamino]-1-(5-phosphoribosyl)imidazole-4-carboxamide | cytosol | 5.3.1.16 | 1156999.3.2604_6.peg | -
Imidazole-glycerol-3-phosphate synthase | L-glutamine + 5-[(5-phospho-1-deoxyribulos-1-ylamino)methylideneamino]-1-(5-phosphoribosyl)imidazole-4-carboxamide -> 5-Amino-1-(5-Phospho-D-ribosyl)imidazole-4-carboxamide + D-erythro-1-(Imidazol-4-yl)glycerol 3-phosphate + L-glutamate + H+ | cytosol | 2.4.2.- | 1156999.3.2605_7.peg | -
imidazoleglycerol-phosphate dehydratase | D-erythro-1-(Imidazol-4-yl)glycerol 3-phosphate -> H2O + 3-(Imidazol-4-yl)-2-oxopropyl phosphate | cytosol | 4.2.1.19 | 1156999.3.2606_8.peg | -
Histidinol-phosphate aminotransferase (EC 2.6.1.9) | 2-Oxoglutarate + L-Histidinol phosphate <-> L-glutamate + 3-(Imidazol-4-yl)-2-oxopropyl phosphate | cytosol | 2.6.1.9 | SW3_RS07490 and SW3_RS17130 | -
histidinol-phosphatase | H2O + L-Histidinol phosphate -> L-Histidinol + phosphate | cytosol | 3.1.3.15 | - | -
histidinol dehydrogenase | H2O + L-Histidinol + 2 NAD+ -> 3 H+ + L-histidine + 2 NADH | cytosol | 1.1.1.23 | 1156999.3.2608_15.peg | -
Histidase | L-histidine -> Ammonium + Urocanate | cytosol | 4.3.1.3 | SW3_RS04160 | -
Urocanase | H2O + Urocanate -> 4-Imidazolone-5-propanoate | cytosol | 4.2.1.49 | SW3_RS15435 | -
Imidazolonepropionase | 4-Imidazolone-5-propanoate + H2O -> N-Formimidoyl-L-glutamate + H+ | cytosol | 3.5.2.7 | SW3_RS15430 | -
formimidoylglutamase | N-Formimidoyl-L-glutamate + H2O + H+ -> Formamide + L-glutamate | cytosol | 3.5.3.8 | SW3_RS15450 | -
L-histidinol:NAD+ oxidoreductase | L-Histidinol + NAD+ <-> H+ + L-Histidinal + NADH | cytosol | - | SW3_RS17135 | -
L-histidinal:NAD+ oxidoreductase | H2O + L-Histidinal + NAD+ -> 2 H+ + L-histidine + NADH | cytosol | - | SW3_RS17135 | -
Imidazole Acetaldeyde Dehydrogenase | H2O + imidazole-4-acetaldehyde + NAD+ -> 2 H+ + imidazol-4-ylacetate + NADH | cytosol | 1.2.1.3 | SW3_RS14385 or SW3_RS13470 | -
iad[c] amidohydrolase | H2O + Indole-3-acetamide -> indole-3-acetate + Ammonium | cytosol | 3.5.1.4 | SW3_RS13930 | -

Genes: 1156999.3.2609_1.peg, 1156999.3.2610_2.peg, SW3_RS15450, SW3_RS04160, 1156999.3.2608_15.peg, SW3_RS17135, SW3_RS07490, SW3_RS17130, 1156999.3.2605_7.peg, 1156999.3.2606_8.peg, SW3_RS14385, SW3_RS13470, SW3_RS13930, SW3_RS15430, 1156999.3.2602_5_4.peg, 1156999.3.2604_6.peg, SW3_RS15435

Subsystem: Histidine metabolism